SRR9220547.asm1 (Gibbons-Lab/2021_microbiome_course_data): Fructose and mannose metabolism
Organism: an organism or community that the file does not name
7 reactions and 11 genes.
The model file names no subsystems; reactions are grouped by the subsystem or pathway that their identifiers have in BiGG, VMH, KEGG or MetaCyc, so a group may be only a fragment of its pathway.

- CTP + D-Fructose 6-phosphate => CDP + D-Fructose 1,6-bisphosphate + H+ in the cytosol. CD6P, encoded by k141_259_2.
- D-Fructose 1-phosphate <=> Dihydroxyacetone phosphate + D-Glyceraldehyde in the cytosol. D Fructose 1 phosphate D glyceraldehyde 3 phosphate lyase (EC 4.1.2.13), encoded by k141_109_1 or k141_1415_6 or k141_303_10. Rhea 30851, 30852; KEGG R02568; MetaNetX MNXR99460.
- D-Fructose 6-phosphate + ITP => D-Fructose 1,6-bisphosphate + H+ + IDP in the cytosol. ID6P, encoded by k141_259_2.
- GTP + H+ + D-Mannose 1-phosphate => GDP-D-mannose + Diphosphate in the cytosol. Mannose 1 phosphate guanylyltransferase (EC 2.7.7.13), encoded by k141_1324_10 or k141_473_25. Rhea 15229, 15230; KEGG R00885; MetaNetX MNXR101375.
- H+ [extracellular space] + L-Rhamnose [extracellular space] => H+ [cytosol] + L-Rhamnose [cytosol]. L-rhamnose transport via proton symport, encoded by k141_477_19. Rhea 29947, 29948; MetaNetX MNXR104041.
- NAD+ + D-Sorbitol => D-Fructose + H+ + NADH in the cytosol. D sorbitol dehydrogenase  D fructose producing (EC 1.1.1.14, 1.1.1.15), encoded by k141_108_8 or k141_1428_69 or k141_309_130 or k141_801_18. Rhea 33031, 33032; KEGG R00875; MetaNetX MNXR104283.
- D-Fructose 6-phosphate + UTP => D-Fructose 1,6-bisphosphate + H+ + UDP in the cytosol. UTP:D-fructose-6-phosphate 1-phosphotransferase EC:2.7.1.11, encoded by k141_259_2. MetaNetX MNXR105312.